Glycerolipid metabolism in an organism or community that the file does not name
Subsystem of GCF_017165195.1 (allons42/eBiota), a genome-scale metabolic model of an organism or community that the file does not name. It holds 3 reactions and 6 genes.
The model file names no subsystems; reactions are grouped by the subsystem or pathway that their identifiers have in BiGG, VMH, KEGG or MetaCyc, so a group may be only a fragment of its pathway.

1. Alcohol dehydrogenase  glycerol  NADP, EC 1.1.1.72
   D-Glyceraldehyde + H+ + NADPH → Glycerol + NADP+  (cytosol)
   Genes: WP_006397664.1 or WP_006404877.1

2. Dihydroxyacetone kinase, EC 2.7.1.29
   ATP + Dihydroxyacetone → ADP + Dihydroxyacetone phosphate + H+  (cytosol)
   Genes: WP_006398453.1 or WP_206382076.1

3. D-Glyceraldehyde dehydrogenase, EC 1.2.1.3
   D-Glyceraldehyde + H2O + NAD+ → (R)-Glycerate + 2 H+ + NADH  (cytosol)
   Genes: WP_006401434.1 or WP_206381973.1

Genes: WP_006397664.1, WP_006404877.1, WP_006398453.1, WP_206382076.1, WP_006401434.1, WP_206381973.1